Psychrobacter_sp_S10_bc08_testmultiplegenomes (TheMEMOLab/SalmonMicrobialGenomeAtlas_SMGA): Urea cycle
Organism: an organism or community that the file does not name
6 reactions and 8 genes.

- Acetyl-CoA + L-glutamate => N-acetyl-L-glutamate(2-) + CoA + H+ in the cytosol. N-acetylglutamate synthase (EC 2.3.1.1), encoded by (Psychrobacter_sp._S10_bc08__testmultiplegenomes.RAST.CDS.2467 or Psychrobacter_sp._S10_bc08__testmultiplegenomes.RAST.CDS.891) or (Psychrobacter_sp._S10_bc08__testmultiplegenomes.RAST.CDS.1303 or Psychrobacter_sp._S10_bc08__testmultiplegenomes.RAST.CDS.1425).
- 2-acetamido-5-oxopentanoate + NADP+ + phosphate <=> N-acetyl-L-gamma-glutamyl phosphate(3-) + H+ + NADPH in the cytosol. N-acetyl-g-glutamyl-phosphate reductase (EC 1.2.1.38), encoded by Psychrobacter_sp._S10_bc08__testmultiplegenomes.RAST.CDS.2802.
- L-arginine + H2O => Ornithine + Urea in the cytosol. Arginase (EC 3.5.3.1), encoded by Psychrobacter_sp._S10_bc08__testmultiplegenomes.RAST.CDS.1589.
- Carbamoyl phosphate + Ornithine <=> L-citrulline + H+ + phosphate in the cytosol. ornithine carbamoyltransferase (EC 2.1.3.3), encoded by Psychrobacter_sp._S10_bc08__testmultiplegenomes.RAST.CDS.2139.
- H+ + Ornithine => CO2 + Putrescine in the cytosol. Ornithine Decarboxylase (EC 4.1.1.17), encoded by Psychrobacter_sp._S10_bc08__testmultiplegenomes.RAST.CDS.772.
- L-Glutamate 5-semialdehyde => 1-Pyrroline-5-carboxylate + H2O + H+ in the cytosol. L-Glutamate 5-Semialdehyde Dehydratase (Spontaneous), no gene assigned.

Genes: Psychrobacter_sp._S10_bc08__testmultiplegenomes.RAST.CDS.2467, Psychrobacter_sp._S10_bc08__testmultiplegenomes.RAST.CDS.891, Psychrobacter_sp._S10_bc08__testmultiplegenomes.RAST.CDS.1303, Psychrobacter_sp._S10_bc08__testmultiplegenomes.RAST.CDS.1425, Psychrobacter_sp._S10_bc08__testmultiplegenomes.RAST.CDS.2802, Psychrobacter_sp._S10_bc08__testmultiplegenomes.RAST.CDS.1589, Psychrobacter_sp._S10_bc08__testmultiplegenomes.RAST.CDS.2139, Psychrobacter_sp._S10_bc08__testmultiplegenomes.RAST.CDS.772